One subsystem of ecoli (jotech/gapseq), a genome-scale metabolic model of an organism or community that the file does not name: 11 reactions and 13 genes.

- ATP + PRPP → PPi + H+ + Phosphoribosyl-ATP in the cytosol. 1-(5-phospho-D-ribosyl)-ATP:diphosphate phospho-alpha-D-ribosyl-transferase (EC 2.4.2.17), encoded by NP_416523.1 or NP_416525.1. KEGG R01071; MetaNetX MNXR96132.
- H2O + Phosphoribosyl-ATP → PPi + 2 H+ + Phosphoribosyl-AMP in the cytosol. Phosphoribosyl-ATP pyrophosphohydrolase (EC 3.6.1.31), encoded by NP_416530.1. KEGG R04035; MetaNetX MNXR103155.
- H2O + Phosphoribosyl-AMP ⇌ phosphoribosylformiminoaicar-phosphate in the cytosol. 1-(5-phospho-D-ribosyl)-AMP 1,6-hydrolase (EC 3.5.4.19), encoded by NP_416530.1. KEGG R04037; MetaNetX MNXR103154.
- H+ + phosphoribosylformiminoaicar-phosphate ⇌ phosphoribulosylformimino-AICAR-phosphate in the cytosol. N-(5'-Phospho-D-ribosylformimino)-5-amino-1- (5''-phospho-D-ribosyl)-4-imidazolecarboxamide ketol-isomerase (EC 5.3.1.16), encoded by NP_416528.2 or NP_417207.1 or NP_418062.1. KEGG R04640; MetaNetX MNXR103169.
- 2 H+ + L-Glutamate + D-erythro-imidazol-glycerol-phosphate + AICAR ⇌ L-Glutamine + phosphoribulosylformimino-AICAR-phosphate in the cytosol. Imidazole-glycerol-3-phosphate synthase (EC 4.3.2.10), encoded by NP_416527.1 and NP_416529.1. KEGG R04558; MetaNetX MNXR100811.
- H2O + L-histidinol-phosphate → Phosphate + L-Histidinol in the cytosol. L-Histidinol-phosphate phosphohydrolase (EC 3.1.3.15), encoded by NP_414917.2 or NP_416526.4 or NP_417209.1 or NP_418101.1. KEGG R03013; MetaNetX MNXR100642.
- H2O + 2 NAD + L-Histidinol → 3 H+ + 2 NADH + L-Histidine in the cytosol. L-Histidinol:NAD+ oxidoreductase (EC 1.1.1.23), encoded by NP_416524.1. KEGG R01158; MetaNetX MNXR100587.
- NAD + L-Histidinol ⇌ H+ + NADH + L-Histidinal in the cytosol. L-Histidinol:NAD+ oxidoreductase (EC 1.1.1.23), encoded by NP_416524.1. KEGG R03012; MetaNetX MNXR107887.
- H2O + NAD + L-Histidinal → 2 H+ + NADH + L-Histidine in the cytosol. L-Histidinal:NAD+ oxidoreductase (EC 1.1.1.23), encoded by NP_416524.1. KEGG R01163; MetaNetX MNXR106847.
- 2-Oxoglutarate + L-histidinol-phosphate ⇌ L-Glutamate + imidazole acetol-phosphate in the cytosol. 5-Amino-2-oxopentanoate:2-oxoglutarate aminotransferase (EC 2.6.1.9), encoded by NP_416525.1. KEGG R03243; MetaNetX MNXR95852.
- D-erythro-imidazol-glycerol-phosphate → H2O + imidazole acetol-phosphate in the cytosol. D-erythro-1-(Imidazol-4-yl)glycerol 3-phosphate hydro-lyase (EC 4.2.1.19), encoded by NP_416526.4. KEGG R03457; MetaNetX MNXR100813.

Genes: NP_416523.1, NP_416525.1, NP_416524.1, NP_414917.2, NP_416526.4, NP_417209.1, NP_418101.1, NP_416530.1, NP_416527.1, NP_416529.1, NP_416528.2, NP_417207.1, NP_418062.1

Subsystem: L-histidine biosynthesis